One subsystem of AGORA2 Escherichia coli 83972, a genome-scale metabolic model of Escherichia coli 83972, version 2.01: 20 reactions and 28 genes.

1. 3-deoxy-D-arabino-heptulosonate 7-phosphate synthetase, EC 4.1.2.15
   D-Erythrose 4-phosphate + H2O + Phosphoenolpyruvate => 2-Dehydro-3-deoxy-D-arabino-heptonate 7-phosphate + phosphate  (cytosol)
   Genes: (HMPREF0358_RS02965 or HMPREF0358_RS13195 or HMPREF0358_RS16225 or HMPREF0358_RS21890) and unknown genes
   MetaNetX MNXR1486

2. 3-dehydroquinate synthase, EC 4.2.3.4
   2-Dehydro-3-deoxy-D-arabino-heptonate 7-phosphate => 3-Dehydroquinate + phosphate  (cytosol)
   Genes: WP_000439850.1 or HMPREF0358_RS10305
   MetaNetX MNXR1594

3. 3-dehydroquinate dehydratase, irreversible, EC 4.2.1.10
   3-Dehydroquinate => 3-Dehydroshikimate + H2O  (cytosol)
   Genes: HMPREF0358_RS21825
   MetaNetX MNXR55233

4. shikimate dehydrogenase, EC 1.1.1.25
   3-Dehydroshikimate + H+ + NADPH <=> NADP+ + Shikimate  (cytosol)
   Genes: HMPREF0358_RS10810 or HMPREF0358_RS21820 or WP_000451246.1 or WP_000383469.1
   MetaNetX MNXR55917

5. shikimate:NAD+ 3-oxidoreductase
   NAD+ + Shikimate <=> 3-Dehydroshikimate + H+ + NADH  (cytosol)
   Genes: WP_000383469.1

6. shikimate kinase, EC 2.7.1.71
   ATP + Shikimate => ADP + H+ + Shikimate 5-phosphate  (cytosol)
   Genes: 525281.3.2814_1.peg
   MetaNetX MNXR4842

7. 3-phosphoshikimate 1-carboxyvinyltransferase, EC 2.5.1.19
   Phosphoenolpyruvate + Shikimate 5-phosphate <=> 5-O-(1-Carboxyvinyl)-3-phosphoshikimate + phosphate  (cytosol)
   Genes: 525281.3.2044_6.peg
   MetaNetX MNXR4464

8. chorismate synthase, EC 4.2.3.5
   5-O-(1-Carboxyvinyl)-3-phosphoshikimate => chorismate + phosphate  (cytosol)
   Genes: 525281.3.4138.peg
   MetaNetX MNXR1160

9. chorismate mutase, EC 5.4.99.5
   chorismate => Prephenate  (cytosol)
   Genes: 525281.3.2446_10.peg or 525281.3.4368_10_13.peg or 525281.3.4369_10_23.peg
   MetaNetX MNXR1159

10. L-arogenate aminotransferase
   L-Arogenate + 2-Oxoglutarate <=> L-glutamate + Prephenate  (cytosol)
   Genes: HMPREF0358_RS06610 or WP_032140966.1

11. Phenylalanine Transaminase, EC 2.6.1.1, 2.6.1.42, 2.6.1.5, 2.6.1.57, 2.6.1.58, 2.6.1.9
   2-Oxoglutarate + L-phenylalanine <=> L-glutamate + keto-phenylpyruvate  (cytosol)
   Genes: 525281.3.1837_16.peg or 525281.3.1926_21.peg or 525281.3.2024_16_21.peg or 525281.3.2024_16_21.peg or 525281.3.32_21.peg or 525281.3.3818_20.peg or 525281.3.4405_21.peg
   Rhea 25155; KEGG R00694; MetaNetX MNXR102631

12. Phenylpyruvate:Oxygen Oxidoreductase (Hydroxylating, Decarboxylating), EC 1.13.11.27
   O2 + keto-phenylpyruvate => 2-Hydroxyphenylacetate + CO2  (cytosol)
   Genes: HMPREF0358_RS15755 or HMPREF0358_RS15755
   Rhea 31110; KEGG R01372; MetaNetX MNXR103126

13. L-arogenate:2-oxoglutarate aminotransferase, EC 2.6.1.57
   L-Arogenate + Oxaloacetate <=> L-aspartate + Prephenate  (cytosol)
   Genes: 525281.3.1837_16.peg or 525281.3.1926_21.peg or 525281.3.2024_16_21.peg or 525281.3.2024_16_21.peg or 525281.3.32_21.peg or 525281.3.3818_20.peg or 525281.3.4405_21.peg
   MetaNetX MNXR8691

14. prephenate dehydratase, EC 4.2.1.51
   H+ + Prephenate => CO2 + H2O + keto-phenylpyruvate  (cytosol)
   Genes: 525281.3.4368_10_13.peg
   MetaNetX MNXR4404

15. L-quinate:NADP+ 3-oxidoreductase
   NADP+ + Quinate <=> 3-Dehydroquinate + H+ + NADPH  (cytosol)
   Genes: WP_000383469.1

16. Quinate:NAD+ 5-oxidoreductase
   NAD+ + Quinate <=> 3-Dehydroquinate + H+ + NADH  (cytosol)
   Genes: WP_000383469.1

17. Phenylacetate Coenzyme A Ligase, EC 6.2.1.30
   ATP + CoA + phenylacetate => AMP + phenylacetyl-CoA(4-) + Diphosphate  (cytosol)
   Rhea 20959; KEGG R02539; MetaNetX MNXR102315

18. predicted multicomponent oxygenase/reductase subunit for phenylacetic acid degradation, EC 1.14.13.149
   H2O + O2 + phenylacetyl-CoA(4-) => cis-dihydrodiol derivative of phenylacetyl-CoA  (cytosol)

19. Beta-ketoadipyl-CoA thiolase, EC 2.3.1.16
   CoA + cis-dihydrodiol derivative of phenylacetyl-CoA + H2O => Acetyl-CoA + 3-hydroxyadipyl-CoA  (cytosol)

20. L-Phenylalanine Carboxy-Lyase, EC 4.1.1.28, 4.1.1.53
   H+ + L-phenylalanine => CO2 + 2-phenylethanamine  (cytosol)
   Genes: HMPREF0358_RS07880 or WP_001005579.1
   Rhea 19720; KEGG R00699; MetaNetX MNXR102650

Genes: 525281.3.2446_10.peg, 525281.3.4368_10_13.peg, 525281.3.4369_10_23.peg, 525281.3.4138.peg, HMPREF0358_RS02965, HMPREF0358_RS13195, HMPREF0358_RS16225, HMPREF0358_RS21890, WP_000439850.1, HMPREF0358_RS10305, HMPREF0358_RS21825, HMPREF0358_RS06610, WP_032140966.1, 525281.3.1837_16.peg, 525281.3.1926_21.peg, 525281.3.2024_16_21.peg, 525281.3.32_21.peg, 525281.3.3818_20.peg, 525281.3.4405_21.peg, HMPREF0358_RS07880, WP_001005579.1, HMPREF0358_RS15755, 525281.3.2044_6.peg, WP_000383469.1, HMPREF0358_RS10810, HMPREF0358_RS21820, WP_000451246.1, 525281.3.2814_1.peg

Subsystem: Phenylalanine metabolism